Streptococcus pyogenes MGAS6180 SEED model (ModelSEED/ProjectNotebooks): Reactions with no subsystem (part 1 of 3)
Organism: Streptococcus pyogenes MGAS6180
503 reactions and 292 genes.

- H2O [cytosol] + ATP [cytosol] + L-Methionine S-oxide [extracellular] → ADP [cytosol] + Phosphate [cytosol] + H+ [cytosol] + L-Methionine S-oxide [cytosol]. L-methionine S-oxide transport via ABC system, encoded by peg.406 and peg.407 and peg.408.
- H2O + L-Methionine + trdox ⇌ L-Methionine S-oxide + trdrd in the cytosol. L-methionine:oxidized-thioredoxin S-oxidoreductase (EC 1.8.4.13), encoded by (peg.1667) or (peg.606).
- GDP + trdrd → H2O + dGDP + trdox in the cytosol. Ribonucleotide reductase: GDP (EC 1.17.4.1), encoded by peg.491.
- dGTP + Uridine ⇌ UMP + dGDP in the cytosol. dGTP:uridine 5'-phosphotransferase (EC 2.7.1.48), encoded by peg.1493.
- Uridine + dCTP ⇌ UMP + dCDP in the cytosol. dCTP:uridine 5'-phosphotransferase (EC 2.7.1.48), encoded by peg.1493.
- dATP + Uridine ⇌ UMP + dADP in the cytosol. dATP:uridine 5'-phosphotransferase (EC 2.7.1.48), encoded by peg.1493.
- ATP + UMP ⇌ ADP + UDP in the cytosol. ATP:nucleoside-phosphate phosphotransferase (EC 2.7.4.4), encoded by peg.603.
- Undecaprenylphosphate + UDPMurAc(oyl-L-Ala-D-gamma-Glu-L-Lys-D-Ala-D-Ala) ⇌ UMP + MurAc(oyl-L-Ala-D-gamma-Glu-L-Lys-D-Ala-D-Ala)-diphospho- undecaprenol in the cytosol. UDPMurAc(oyl-L-Ala-D-gamma-Glu-L-Lys-D-Ala-D-Ala):undecaprenyl- (EC 2.7.8.13), encoded by peg.1788.
- Uridine + TTP ⇌ UMP + dTDP in the cytosol. dTTP:uridine 5'-phosphotransferase (EC 2.7.1.48), encoded by peg.1493.
- ATP + Uridine ⇌ ADP + UMP in the cytosol. ATP:uridine 5'-phosphotransferase (EC 2.7.1.48), encoded by peg.1493.
- ITP + Uridine ⇌ IDP + UMP in the cytosol. ITP:uridine 5'-phosphotransferase (EC 2.7.1.48), encoded by peg.1493.
- ITP + Cytidine ⇌ CMP + IDP in the cytosol. ITP:cytidine 5'-phosphotransferase (EC 2.7.1.48), encoded by peg.982.
- UDP-N-acetylglucosamine + Undecaprenylphosphate ⇌ UMP + Undecaprenyl diphospho N-acetyl-glucosamine in the cytosol. UDP-N-acetylglucosamine:undecaprenylphosphate N-acetylglucosamine -1-phosphate transferase (EC 2.7.8.33), encoded by peg.378.
- GTP + Uridine ⇌ GDP + UMP in the cytosol. GTP:uridine 5'-phosphotransferase (EC 2.7.1.48), encoded by peg.1493.
- UTP + Uridine ⇌ UDP + UMP in the cytosol. UTP:uridine 5'-phosphotransferase (EC 2.7.1.48), encoded by peg.1493.
- Undecaprenylphosphate + UDP-N-acetylmuramoyl-L-alanyl-D-glutamyl-6-carboxy-L-lysyl-D-alanyl- D-alanine ⇌ UMP + Undecaprenyl-diphospho-N-acetylmuramoyl-L-alanyl-D-glutamyl-meso-2-6-diaminopimeloyl-D-alanyl-D-alanine in the cytosol. UDPMurAc(oyl-L-Ala-D-gamma-Glu-L-Lys-D-Ala-D-Ala):undecaprenyl- (EC 2.7.8.13), encoded by peg.1788.
- Uridine + dUTP ⇌ UMP + dUDP in the cytosol. dUTP:uridine 5'-phosphotransferase (EC 2.7.1.48), encoded by peg.1493.
- H2O + 30 UDP-glucose + 30 UDP-N-acetyl-D-galactosamine ⇌ 30 UDP + 30 UMP + tcam in the cytosol. TECA4S, encoded by INITIAL GAP FILLING.
- 40 H2O + 40 ATP + 3.5966e-06 NAD + 3.21316e-06 NADP + 3.11643e-06 CoA + 1.35281e-05 PPi + 3.04081e-06 FAD + 9.67867e-06 Pyridoxal phosphate + 5.9673e-06 S-Adenosyl-L-methionine + 6.88137e-06 AMP + 4.329e-05 Mn2+ + 5.39898e-06 GDP + 3.663e-05 Zn2+ + 4.57875e-06 GTP + 7.39426e-06 CMP + 2.48016e-05 Sulfate + 4.96032e-06 CTP + 5.62873e-06 TPP + 3.77929e-05 Cu2+ + 5.95238e-05 Ca2+ + 5.37461e-06 Tetrahydrofolate + 5.93754e-06 CDP + 6.80272e-05 Cl- + 6.57722e-06 GMP + 4.03551e-05 Co2+ + 1.50789e-06 Calomide + 5.0551e-06 10-Formyltetrahydrofolate + 6.10501e-05 K+ + 6.33232e-06 Riboflavin + 9.92063e-05 Mg + 1.60875e-05 Spermidine + 5.20996e-06 5-Methyltetrahydrofolate + 1.42401e-05 Bactoprenyl diphosphate + 4.2517e-05 Fe2+ + 4.2517e-05 fe3 + 9.86497e-07 tcam + 0.025 DNA + 0.05 mRNA + 0.5 Protein + 6.66933e-06 ACP + 3.39167e-06 2-Demethylmenaquinone 8 + 3.32535e-06 Menaquinone 8 + 1.60875e-05 Phosphatidylglycerol dioctadecanoyl + 3.27955e-06 Ubiquinone-8 + 6.6387e-06 Peptidoglycan polymer (n subunits) + 1.57353e-06 glycerol teichoic acid (n=45), linked, unsubstituted + 1.13852e-06 glycerol teichoic acid (n=45), linked, D-ala substituted + 8.40653e-07 glycerol teichoic acid (n=45), linked, glucose substituted + 1.66889e-05 Diisoheptadecanoylphosphatidylglycerol + 1.66889e-05 Dianteisoheptadecanoylphosphatidylglycerol + 2.84803e-06 Stearoyllipoteichoic acid (n=24), linked, unsubstituted + 2.8654e-06 Isoheptadecanoyllipoteichoic acid (n=24), linked, unsubstituted + 2.8654e-06 Anteisoheptadecanoyllipoteichoic acid (n=24), linked, unsubstituted + 1.54653e-06 Stearoyllipoteichoic acid (n=24), linked, glucose substituted + 1.55164e-06 Isoheptadecanoyllipoteichoic acid (n=24), linked, glucose substituted + 1.55164e-06 Anteisoheptadecanoyllipoteichoic acid (n=24), linked, glucose substituted + 1.38621e-06 Stearoyllipoteichoic acid (n=24), linked, N-acetyl-D-glucosamine + 1.39031e-06 Isoheptadecanoyllipoteichoic acid (n=24), linked, N-acetyl-D-glucosamine + 1.39031e-06 Anteisoheptadecanoyllipoteichoic acid (n=24), linked, N-acetyl-D-glucosamine + 2.08063e-06 Stearoyllipoteichoic acid (n=24), linked, D-alanine substituted + 2.08988e-06 Isoheptadecanoyllipoteichoic acid (n=24), linked, D-alanine substituted + 2.08988e-06 Anteisoheptadecanoyllipoteichoic acid (n=24), linked, D-alanine substituted + 8.54993e-06 Stearoylcardiolipin (B. subtilis) + 8.89047e-06 Isoheptadecanoylcardiolipin (B. subtilis) + 8.89047e-06 Anteisoheptadecanoylcardiolipin (B. subtilis) → 40 ADP + 40 Phosphate + 40 H+ + 1.50789e-06 Dimethylbenzimidazole + 1.50789e-06 Cobinamide + Biomass + 6.66933e-06 apo-ACP + 1.01914e-05 Peptidoglycan polymer (n-1 subunits) in the cytosol. Biomass, encoded by BOF.
- Nicotinate ribonucleotide + Dimethylbenzimidazole ⇌ H+ + Niacin + alpha-Ribazole 5'-phosphate in the cytosol. Nicotinate-nucleotide:dimethylbenzimidazole (EC 2.4.2.21), encoded by INITIAL GAP FILLING.
- Phosphate + Nicotinate D-ribonucleoside ⇌ Niacin + Ribose 1-phosphate in the cytosol. Nicotinate D-ribonucleoside:orthophosphate ribosyltransferase (EC 2.4.2.1), encoded by peg.1062 and peg.1063.
- Phosphate + N-Ribosylnicotinamide ⇌ Nicotinamide + Ribose 1-phosphate in the cytosol. N-Ribosylnicotinamide:orthophosphate ribosyltransferase (EC 2.4.2.1), encoded by peg.1062 and peg.1063.
- H2O + alpha-Ribazole 5'-phosphate → Phosphate + H+ + alpha-Ribazole in the cytosol. alpha-ribazole 5-phosphate phosphatase (EC 3.1.3.73), encoded by INITIAL GAP FILLING.
- alpha-Ribazole + Adenosylcobinamide-GDP ⇌ GMP + Calomide in the cytosol. Adenosylcobalamin 5'-phosphate synthase (EC 2.7.8.26), encoded by INITIAL GAP FILLING.
- dATP + GMP ⇌ GDP + dADP in the cytosol. guanylate kinase (GMP:dATP) (EC 2.7.4.8), encoded by peg.1763.
- dATP + Cytidine ⇌ CMP + dADP in the cytosol. dATP:cytidine 5'-phosphotransferase (EC 2.7.1.48), encoded by peg.1493.
- ATP + dADP ⇌ ADP + dATP in the cytosol. ATP:nucleoside-diphosphate phosphatransferase (EC 2.7.4.6), encoded by peg.1034.
- 0.884 dATP + 0.6692 dGTP + 0.6684 dCTP + 0.8807 TTP ⇌ 3.1023 PPi + DNA in the cytosol. DNA synthesis, encoded by (peg.1 and peg.1075 and peg.1076 and peg.1232 and peg.1243 and peg.1333 and peg.1346 and peg.1489 and peg.1521 and peg.1543 and peg.1649 and peg.1761 and peg.2 and peg.421 and peg.440 and peg.441 and peg.463 and peg.665 and peg.872 and peg.885 and peg.936 and peg.963) or (peg.1 and peg.1075 and peg.1076 and peg.1232 and peg.1243 and peg.1333 and peg.1346 and peg.1489 and peg.1521 and peg.1543 and peg.1761 and peg.193 and peg.2 and peg.421 and peg.440 and peg.441 and peg.463 and peg.665 and peg.872 and peg.885 and peg.936 and peg.963) or (peg.1 and peg.1075 and peg.1076 and peg.1232 and peg.1243 and peg.1333 and peg.1346 and peg.1489 and peg.1521 and peg.1543 and peg.1761 and peg.2 and peg.421 and peg.440 and peg.441 and peg.463 and peg.53 and peg.665 and peg.872 and peg.885 and peg.936 and peg.963) or (peg.1 and peg.1075 and peg.1076 and peg.1232 and peg.1243 and peg.1333 and peg.1489 and peg.1521 and peg.1543 and peg.1649 and peg.1761 and peg.2 and peg.421 and peg.440 and peg.441 and peg.463 and peg.475 and peg.665 and peg.872 and peg.885 and peg.936 and peg.963) or (peg.1 and peg.1075 and peg.1076 and peg.1232 and peg.1243 and peg.1333 and peg.1489 and peg.1521 and peg.1543 and peg.1649 and peg.1761 and peg.2 and peg.421 and peg.440 and peg.441 and peg.463 and peg.665 and peg.82 and peg.872 and peg.885 and peg.936 and peg.963) or (peg.1 and peg.1075 and peg.1076 and peg.1232 and peg.1243 and peg.1333 and peg.1489 and peg.1521 and peg.1543 and peg.1761 and peg.193 and peg.2 and peg.421 and peg.440 and peg.441 and peg.463 and peg.475 and peg.665 and peg.872 and peg.885 and peg.936 and peg.963) or (peg.1 and peg.1075 and peg.1076 and peg.1232 and peg.1243 and peg.1333 and peg.1489 and peg.1521 and peg.1543 and peg.1761 and peg.193 and peg.2 and peg.421 and peg.440 and peg.441 and peg.463 and peg.665 and peg.82 and peg.872 and peg.885 and peg.936 and peg.963) or (peg.1 and peg.1075 and peg.1076 and peg.1232 and peg.1243 and peg.1333 and peg.1489 and peg.1521 and peg.1543 and peg.1761 and peg.2 and peg.421 and peg.440 and peg.441 and peg.463 and peg.475 and peg.53 and peg.665 and peg.872 and peg.885 and peg.936 and peg.963) or (peg.1 and peg.1075 and peg.1076 and peg.1232 and peg.1243 and peg.1333 and peg.1489 and peg.1521 and peg.1543 and peg.1761 and peg.2 and peg.421 and peg.440 and peg.441 and peg.463 and peg.53 and peg.665 and peg.82 and peg.872 and peg.885 and peg.936 and peg.963).
- ATP + Cobinamide ⇌ Triphosphate + Adenosyl cobinamide in the cytosol. ATP:cobinamide Cobeta-adenosyltransferase (EC 2.5.1.17), encoded by GAP FILLING.
- AMP + H+ + Triphosphate ⇌ ADP + PPi in the cytosol. adenylate kinase (Inorganic triphosphate) (EC 2.7.4.3), encoded by peg.157.
- ATP + Adenosyl cobinamide ⇌ ADP + H+ + Adenosyl cobinamide phosphate in the cytosol. Adenosyl cobinamide kinase (EC 2.7.1.156), encoded by GAP FILLING.
- GTP + H+ + Adenosyl cobinamide phosphate ⇌ PPi + Adenosylcobinamide-GDP in the cytosol. Adenosyl cobinamide phosphate guanyltransferase (EC 2.7.7.62), encoded by INITIAL GAP FILLING.
- H2O + ACP ⇌ Phosphopantetheine + apo-ACP in the cytosol. [Acyl-carrier-protein] 4'-pantetheine-phosphohydrolase (EC 3.1.4.14), encoded by GAP FILLING.
- Undecaprenyl-diphospho-N-acetylmuramoyl--N-acetylglucosamine-L-ala-D-glu-meso-2-6-diaminopimeloyl-D-ala-D-ala + Peptidoglycan polymer (n-1 subunits) ⇌ Bactoprenyl diphosphate + Peptidoglycan polymer (n subunits) in the cytosol. Peptidoglycan subunit synthesis, encoded by (peg.173) or (peg.1777) or (peg.554).
- Prenol-45n teichoic acid + Peptidoglycan polymer (n-1 subunits) ⇌ Undecaprenylphosphate + glycerol teichoic acid (n=45), linked, unsubstituted in the cytosol. Teichoic acid (unsubstituted) export (EC 3.6.3.40), encoded by INITIAL GAP FILLING.
- Prenol-45n teichoic acid-glucose substituted + Peptidoglycan polymer (n-1 subunits) ⇌ Undecaprenylphosphate + glycerol teichoic acid (n=45), linked, glucose substituted in the cytosol. Teichoic acid (glucose substituted) export (EC 3.6.3.40), encoded by INITIAL GAP FILLING.
- Prenol-45n teichoic acid-alanine substituted + Peptidoglycan polymer (n-1 subunits) ⇌ Undecaprenylphosphate + glycerol teichoic acid (n=45), linked, D-ala substituted in the cytosol. Teichoic acid (D-alanine substituted) export (EC 3.6.3.40), encoded by INITIAL GAP FILLING.
- dUTP + Cytidine ⇌ CMP + dUDP in the cytosol. dUTP:cytidine 5'-phosphotransferase (EC 2.7.1.48), encoded by peg.1493.
- ATP + dUMP ⇌ ADP + dUDP in the cytosol. ATP:dTMP phosphotransferase (EC 2.7.4.4), encoded by peg.603.
- UDP-N-acetylglucosamine + Undecaprenyl-diphospho-N-acetylmuramoyl-L-alanyl-D-glutamyl-meso-2-6-diaminopimeloyl-D-alanyl-D-alanine ⇌ UDP + Undecaprenyl-diphospho-N-acetylmuramoyl--N-acetylglucosamine-L-ala-D-glu-meso-2-6-diaminopimeloyl-D-ala-D-ala in the cytosol. UDP-N-acetylglucosamine-N-acetylmuramyl-(pentapeptide)pyrophosphoryl-undecaprenol N-acetylglucosamine transferase (EC 2.4.1.227), encoded by peg.1572.
- ATP + NH3 + Undecaprenyl-diphospho-N-acetylmuramoyl--N-acetylglucosamine-L-ala-D-glu-meso-2-6-diaminopimeloyl-D-ala-D-ala → ADP + Phosphate + H+ + Undecaprenyl-diphospho-N-acetylmuramoyl-(N-acetylglucosamine)-L-alanyl-D-glutaminyl-meso-2,6-diaminopimeloyl-D-alanyl-D-alanine in the cytosol. Undecaprenyl-diphospho-N-acetylmuramoyl-(N-acetylglucosamine)- (EC 6.3.1.2), encoded by peg.100.
- UDP-N-acetyl-D-mannosamine + Undecaprenyl diphospho N-acetyl-glucosamine ⇌ UDP + N-Acetyl-beta-D-mannosaminyl-1,4-N-acetyl-D- glucosaminyldiphosphoundecaprenol in the cytosol. UDP-N-acetyl-D-mannosamine:N-acetyl-beta-D- (EC 2.4.1.187), encoded by INITIAL GAP FILLING.
- 45 CDPglycerol + N-Acetyl-beta-D-mannosaminyl-1,4-N-acetyl-D- glucosaminyldiphosphoundecaprenol ⇌ 45 CMP + Prenol-45n teichoic acid in the cytosol. CDP-glycerol:poly(glycerophosphate) glycerophosphotransferase (EC 2.7.8.12), encoded by INITIAL GAP FILLING.
- 45 ATP + 45 D-Alanine + Prenol-45n teichoic acid → 45 PPi + 45 AMP + Prenol-45n teichoic acid-alanine substituted in the cytosol. D-alanine-poly(phosphoribitol) ligase (EC 6.1.1.13), encoded by peg.1435 and peg.1436 and peg.1437 and peg.1438.
- 45 UDP-glucose + Prenol-45n teichoic acid ⇌ 45 UDP + Prenol-45n teichoic acid-glucose substituted in the cytosol. Poly(glycerol-phosphate) alpha-glucosyltransferase (EC 2.4.1.52), encoded by INITIAL GAP FILLING.
- NAD + TTP ⇌ NADP + dTDP in the cytosol. NAD kinase (dTTP) (EC 2.7.1.23), encoded by peg.1208.
- TTP + Cytidine ⇌ CMP + dTDP in the cytosol. dTTP:cytidine 5'-phosphotransferase (EC 2.7.1.48), encoded by peg.1493.
- UDP-N-acetylglucosamine + MurAc(oyl-L-Ala-D-gamma-Glu-L-Lys-D-Ala-D-Ala)-diphospho- undecaprenol ⇌ UDP + Undecaprenyl-diphospho-N-acetylmuramoyl-(N-acetylglucosamine)-L-alanyl-gamma-D-glutamyl-L-lysyl-D-alanyl-D-alanine in the cytosol. UDP-N-acetylglucosamine-N-acetylmuramyl-(pentapeptide)pyrophosphoryl-undecaprenol N-acetylglucosamine transferase (EC 2.4.1.227), encoded by peg.1572.
- ATP + NH3 + Undecaprenyl-diphospho-N-acetylmuramoyl-(N-acetylglucosamine)-L-alanyl-gamma-D-glutamyl-L-lysyl-D-alanyl-D-alanine → ADP + Phosphate + H+ + Undecaprenyl-diphospho-N-acetylmuramoyl-(N-acetylglucosamine)-L-alanyl-D-isoglutaminyl-L-lysyl-D-alanyl-D-alanine in the cytosol. Undecaprenyl-diphospho-N-acetylmuramoyl-(N-acetylglucosamine)- (EC 6.3.1.2), encoded by peg.100.
- dCTP + Cytidine ⇌ CMP + dCDP in the cytosol. dCTP:cytidine 5'-phosphotransferase (EC 2.7.1.48), encoded by peg.1493.
- ATP + dGDP ⇌ ADP + dGTP in the cytosol. ATP:nucleoside-diphosphate phosphatransferase (EC 2.7.4.6), encoded by peg.1034.
- dGTP + Cytidine ⇌ CMP + dGDP in the cytosol. dGTP:cytidine 5'-phosphotransferase (EC 2.7.1.48), encoded by peg.1493.
- GTP + trdrd → H2O + dGTP + trdox in the cytosol. Ribonucleotide reductase: GTP (EC 1.17.4.2), encoded by peg.696.
- ADP + trdrd → H2O + dADP + trdox in the cytosol. Ribonucleotide reductase: ADP (EC 1.17.4.1), encoded by peg.491.
- CDP + trdrd → H2O + dCDP + trdox in the cytosol. 2'-Deoxycytidine diphosphate:oxidized-thioredoxin 2'-oxidoreductase (EC 1.17.4.1), encoded by peg.491.
- ATP + trdrd → H2O + dATP + trdox in the cytosol. Ribonucleotide reductase: ATP (EC 1.17.4.2), encoded by peg.696.
- UDP + trdrd → H2O + dUDP + trdox in the cytosol. 2'-Deoxyuridine 5'-diphosphate:oxidized-thioredoxin (EC 1.17.4.1), encoded by peg.491.
- UTP + trdrd → H2O + dUTP + trdox in the cytosol. Ribonucleotide reductase: UTP (EC 1.17.4.2), encoded by peg.696.
- H2O2 + trdrd → 2 H2O + trdox in the cytosol. hydrogen peroxide reductase (thioredoxin) (EC 1.11.1.-), encoded by peg.59.
- CTP + trdrd → H2O + dCTP + trdox in the cytosol. Ribonucleotide reductase: CTP (EC 1.17.4.2), encoded by peg.696.
- H2O [cytosol] + ATP [cytosol] + Butyro-betaine [extracellular] → ADP [cytosol] + Phosphate [cytosol] + H+ [cytosol] + Butyro-betaine [cytosol]. Butyro-betaine ABC transport, encoded by peg.248 and peg.249.
- H2O + H+ + dCMP → NH3 + dUMP in the cytosol. dCMP aminohydrolase (EC 3.5.4.12), encoded by peg.47.
- H2O + dUMP → Phosphate + H+ + Deoxyuridine in the cytosol. 5'-nucleotidase (dUMP) (EC 3.1.3.5), encoded by peg.1042.
- H+ [extracellular] + Deoxyuridine [extracellular] ⇌ H+ [cytosol] + Deoxyuridine [cytosol]. deoxyuridine transport in via proton symport, encoded by peg.91.
- (R)-3-Hydroxybutanoate [extracellular] ⇌ (R)-3-Hydroxybutanoate [cytosol]. transport of (r)-3-hydroxybutanoate [extraorganism-cytosol](passive), encoded by peg.1770.
- NAD + (R)-3-Hydroxybutanoate ⇌ NADH + H+ + Acetoacetate in the cytosol. (R)-3-Hydroxybutanoate:NAD+ oxidoreductase (EC 1.1.1.30), encoded by peg.1769.
- Succinyl-CoA + Acetoacetate ⇌ Succinate + Acetoacetyl-CoA in the cytosol. Succinyl-CoA:3-oxo-acid CoA-transferase (EC 2.8.3.5), encoded by peg.1767 and peg.1768.
- H2O + NAD + 4-Oxobutanoate ⇌ NADH + Succinate + 2 H+ in the cytosol. Succinate-semialdehyde:NAD+ oxidoreductase (EC 1.2.1.16), encoded by peg.1148.
- H2O + NADP + 4-Oxobutanoate ⇌ NADPH + Succinate + 2 H+ in the cytosol. Succinate-semialdehyde:NADP+ oxidoreductase (EC 1.2.1.16), encoded by peg.1148.
- H2O [cytosol] + ATP [cytosol] + ARSENOBETAINE [extracellular] → ADP [cytosol] + Phosphate [cytosol] + H+ [cytosol] + ARSENOBETAINE [cytosol]. arsenobetaine transport in via ABC system, encoded by peg.248 and peg.249.
- H2O [cytosol] + ATP [cytosol] + D-Glucose [extracellular] → ADP [cytosol] + Phosphate [cytosol] + D-Glucose [cytosol] + H+ [cytosol]. D-Glucose-ABC transport (EC 7.5.2.-), encoded by (peg.1730 and peg.1731 and peg.1732) or (peg.485).
- H2O + CELB ⇌ 2 D-Glucose in the cytosol. 1,4-beta-D-Glucan glucohydrolase (EC 3.2.1.74), encoded by peg.1735.
- H2O + alpha-Methyl-D-glucoside ⇌ D-Glucose + Methanol in the cytosol. beta-glucosidase (methyl-alpha-D-glucoside) (EC 3.2.1.21), encoded by peg.1735.
- H2O + beta-Methylglucoside ⇌ D-Glucose + Methanol in the cytosol. beta-glucosidase (EC 3.2.1.21), encoded by peg.1735.
- H2O + cellobiose 6-phoshate ⇌ D-Glucose + D-glucose-6-phosphate in the cytosol. 6-Phospho-beta-D-glucosyl-(1,4)-D-gluxose glucohydrolase (EC 3.2.1.86), encoded by peg.797.
- D-Glucose [extracellular] + Phosphoenolpyruvate [cytosol] ⇌ Pyruvate [cytosol] + D-glucose-6-phosphate [cytosol]. Glucose-phosphotransferase (PTS) system (EC 2.7.1.69), encoded by peg.493.
- Phosphoenolpyruvate [cytosol] + D-Fructose [extracellular] ⇌ Pyruvate [cytosol] + D-fructose-1-phosphate [cytosol]. D-fructose transport via PEP:Pyr PTS (EC 2.7.1.69), encoded by peg.1028.
- Phosphoenolpyruvate [cytosol] + Salicin [extracellular] ⇌ Pyruvate [cytosol] + Salicin-6P [cytosol]. salicin transport via PEP:Pyr PTS, encoded by peg.796.
- Phosphoenolpyruvate [cytosol] + CELB [extracellular] ⇌ Pyruvate [cytosol] + cellobiose 6-phoshate [cytosol]. cellobiose transport via PEP:Pyr PTS (EC 2.7.1.69), encoded by (peg.1444 and peg.1446 and peg.1447) or (peg.546 and peg.547 and peg.548).
- Phosphoenolpyruvate [cytosol] + TRHL [extracellular] ⇌ Pyruvate [cytosol] + Trehalose 6-phosphate [cytosol]. trehalose transport via PEP:Pyr PTS (EC 2.7.1.69), encoded by peg.687.
- Phosphoenolpyruvate [cytosol] + LACT [extracellular] ⇌ Pyruvate [cytosol] + Lactose-6-phosphate [cytosol]. Lactose transport via PEP:Pyr PTS, encoded by peg.338 and peg.339.
- Phosphoenolpyruvate [cytosol] + D-Mannose [extracellular] ⇌ Pyruvate [cytosol] + D-mannose-6-phosphate [cytosol]. D-mannose transport via PEP:Pyr PTS (EC 2.7.1.69), encoded by peg.1849 and peg.1850 and peg.1851.
- Phosphoenolpyruvate [cytosol] + Sucrose [extracellular] ⇌ Pyruvate [cytosol] + 6-Phosphosucrose [cytosol]. sucrose transport via PEP:Pyr PTS, encoded by peg.41.
- Phosphoenolpyruvate [cytosol] + Maltose [extracellular] ⇌ Pyruvate [cytosol] + maltose-6-phosphate [cytosol]. maltose transport via PEP:Pyr PTS, encoded by peg.493.
- Phosphoenolpyruvate [cytosol] + Ursin [extracellular] ⇌ Pyruvate [cytosol] + Arbutin-6P [cytosol]. arbutin transport via PEP:Pyr PTS (EC 2.7.1.69), encoded by peg.796.
- L-Alanine + Glyoxalate ⇌ Pyruvate + Glycine in the cytosol. L-Alanine:glyoxylate aminotransferase (EC 2.6.1.44), encoded by GAP FILLING.
- Pyruvate + L-Valine ⇌ L-Alanine + 3-Methyl-2-oxobutanoate in the cytosol. L-Valine:pyruvate aminotransferase (EC 2.6.1.66), encoded by GAP FILLING.
- H2O + H+ + met-L-ala-L ⇌ L-Alanine + L-Methionine in the cytosol. aminopeptidase, encoded by (peg.1479) or (peg.48).
- H2O + ala-L-Thr-L ⇌ L-Alanine + L-Threonine in the cytosol. aminopeptidase (EC 3.4.11.2), encoded by (peg.1479) or (peg.48).
- H2O + Ala-Leu ⇌ L-Alanine + L-Leucine in the cytosol. aminopeptidase (EC 3.4.11.2), encoded by (peg.1479) or (peg.48).
- 0.4928 L-Glutamate + 0.7723 Glycine + 0.5051 L-Alanine + 0.6114 L-Lysine + 0.2801 L-Aspartate + 0.3653 L-Arginine + 0.4928 L-Glutamine + 0.4091 L-Serine + 0.2145 L-Methionine + 0.1028 L-Tryptophan + 0.3329 L-Phenylalanine + 0.2097 L-Tyrosine + 0.1073 L-Cysteine + 0.6555 L-Leucine + 0.1546 L-Histidine + 0.3041 L-Proline + 0.2801 L-Asparagine + 0.5807 L-Valine + 0.3526 L-Threonine + 0.5107 L-Isoleucine ⇌ Protein in the cytosol. Protein synthesis (B. subtilis), encoded by (peg.1000 and peg.1014 and peg.108 and peg.11 and peg.1153 and peg.1154 and peg.1302 and peg.1507 and peg.1563 and peg.159 and peg.160 and peg.161 and peg.163 and peg.1677 and peg.172 and peg.1760 and peg.1808 and peg.1809 and peg.1853 and peg.1876 and peg.1877 and peg.1878 and peg.238 and peg.290 and peg.298 and peg.317 and peg.318 and peg.349 and peg.350 and peg.358 and peg.369 and peg.476 and peg.52 and peg.54 and peg.553 and peg.570 and peg.602 and peg.653 and peg.683 and peg.736 and peg.814 and peg.856 and peg.864 and peg.869 and peg.883 and peg.886 and peg.909 and peg.94 and peg.951 and peg.952 and peg.961 and peg.984 and peg.985 and peg.998) or (peg.1000 and peg.1014 and peg.108 and peg.11 and peg.1153 and peg.1154 and peg.1302 and peg.1507 and peg.1563 and peg.159 and peg.160 and peg.161 and peg.163 and peg.1677 and peg.172 and peg.1760 and peg.1808 and peg.1809 and peg.1853 and peg.1876 and peg.1877 and peg.1878 and peg.238 and peg.290 and peg.298 and peg.317 and peg.318 and peg.349 and peg.350 and peg.358 and peg.369 and peg.476 and peg.52 and peg.54 and peg.570 and peg.602 and peg.638 and peg.653 and peg.683 and peg.736 and peg.814 and peg.856 and peg.864 and peg.869 and peg.883 and peg.886 and peg.909 and peg.94 and peg.951 and peg.952 and peg.961 and peg.984 and peg.985 and peg.998) or (peg.1000 and peg.1014 and peg.108 and peg.11 and peg.1153 and peg.1154 and peg.1302 and peg.1507 and peg.1563 and peg.159 and peg.160 and peg.161 and peg.163 and peg.1677 and peg.172 and peg.1760 and peg.1808 and peg.1809 and peg.1853 and peg.1876 and peg.1877 and peg.1878 and peg.238 and peg.290 and peg.298 and peg.317 and peg.318 and peg.349 and peg.350 and peg.358 and peg.369 and peg.476 and peg.52 and peg.54 and peg.570 and peg.602 and peg.653 and peg.683 and peg.736 and peg.741 and peg.742 and peg.743 and peg.744 and peg.814 and peg.856 and peg.864 and peg.869 and peg.883 and peg.886 and peg.909 and peg.94 and peg.951 and peg.952 and peg.961 and peg.984 and peg.985 and peg.998).
- H2O + Ala-His ⇌ L-Alanine + L-Histidine in the cytosol. aminopeptidase (EC 3.4.11.2), encoded by (peg.1479) or (peg.48).
- H2O + Ala-Gln ⇌ L-Alanine + L-Glutamine in the cytosol. aminopeptidase (EC 3.4.11.2), encoded by (peg.1479) or (peg.48).
- H2O + L-alanylglycine ⇌ Glycine + L-Alanine in the cytosol. aminopeptidase (EC 3.4.13.18), encoded by (peg.1479) or (peg.48).
- H2O + Gly-Tyr ⇌ Glycine + L-Tyrosine in the cytosol. Gly-Try aminopeptidase (EC 3.4.11.2), encoded by (peg.1479) or (peg.48).
- H2O + Gly-Phe ⇌ Glycine + L-Phenylalanine in the cytosol. Gly-Phe aminopeptidase (EC 3.4.11.2), encoded by (peg.1479) or (peg.48).
- H2O + gly-asp-L ⇌ Glycine + L-Aspartate in the cytosol. aminopeptidase (EC 3.4.11.2), encoded by (peg.1479) or (peg.48).
- Glycine [extracellular] + Na+ [extracellular] ⇌ Glycine [cytosol] + Na+ [cytosol]. glycine reversible transport via sodium symport, encoded by peg.1335.
- H2O + Gly-Leu ⇌ Glycine + L-Leucine in the cytosol. Gly-Leu aminopeptidase (EC 3.4.11.2), encoded by (peg.1479) or (peg.48).
- H2O + Gly-Met ⇌ Glycine + L-Methionine in the cytosol. aminopeptidase (EC 3.4.11.2), encoded by (peg.1479) or (peg.48).
- H2O + Gly-Cys ⇌ Glycine + L-Cysteine in the cytosol. Gly-Cys aminopeptidase (EC 3.4.11.2), encoded by (peg.1479) or (peg.48).
- H2O + gly-glu-L ⇌ L-Glutamate + Glycine in the cytosol. aminopeptidase, encoded by (peg.1479) or (peg.48).
- H2O + ala-L-glu-L ⇌ L-Glutamate + L-Alanine in the cytosol. aminopeptidase, encoded by (peg.1479) or (peg.48).
- 2-Oxoglutarate + 4-Hydroxy-L-glutamate ⇌ L-Glutamate + 4-Hydroxy-2-oxoglutarate in the cytosol. 4-Hydroxy-L-glutamate:2-oxoglutarate aminotransferase (EC 2.6.1.23), encoded by (peg.1883) or (peg.855).
- ATP + L-Glutamate + 10-Formyltetrahydrofolate → ADP + Phosphate + H+ + 10-Formyl-THF-L-glutamate in the cytosol. 10-Formyltetrahydrofolate:L-glutamate ligase (ADP-forming) (EC 6.3.2.12), encoded by (peg.1181) or (peg.993).
- 2-Oxoglutarate + Ornithine ⇌ L-Glutamate + L-Glutamate5-semialdehyde in the cytosol. L-Ornithine:2-oxo-acid aminotransferase (EC 2.6.1.13), encoded by GAP FILLING.
- L-Glutamate5-semialdehyde → H2O + H+ + 1-Pyrroline-5-carboxylate in the cytosol. L-glutamate 5-semialdehyde dehydratase (spontaneous), spontaneous (no gene).
- H2O + ala-L-asp-L ⇌ L-Alanine + L-Aspartate in the cytosol. aminopeptidase (EC 3.4.11.2), encoded by (peg.1479) or (peg.48).
- ATP + L-Alanine + UDP-MurNAc → ADP + Phosphate + H+ + UDP-N-acetylmuramoyl-L-alanine in the cytosol. UDP-N-acetylmuramate:L-alanine ligase (ADP-forming) (EC 6.3.2.8), encoded by peg.425.
- ATP + D-Glutamate + UDP-N-acetylmuramoyl-L-alanine → ADP + Phosphate + H+ + UDP-N-acetylmuramoyl-L-alanyl-D-glutamate in the cytosol. UDP-N-acetylmuramoyl-L-alanine:D-glutamate ligase(ADP-forming) (EC 6.3.2.9), encoded by peg.1573.
- L-Aspartate + Carbamoylphosphate → Phosphate + 2 H+ + N-Carbamoyl-L-aspartate in the cytosol. Carbamoyl-phosphate:L-aspartate carbamoyltransferase (EC 2.1.3.2), encoded by peg.1006.
- H2O + S-Dihydroorotate ⇌ H+ + N-Carbamoyl-L-aspartate in the cytosol. (S)-Dihydroorotate amidohydrolase (EC 3.5.2.3), encoded by peg.1073.
- L-Aspartate + H+ → CO2 + beta-Alanine in the cytosol. L-Aspartate 1-carboxy-lyase (EC 4.1.1.11), encoded by GAP FILLING.
- ATP + beta-Alanine + Pantoate → PPi + AMP + PAN in the cytosol. (R)-Pantoate:beta-alanine ligase (AMP-forming) (EC 6.3.2.1), encoded by GAP FILLING.
- H2O + Cys-Gly ⇌ Glycine + L-Cysteine in the cytosol. membrane alanyl aminopeptidase (EC 3.4.11.2), encoded by (peg.1479) or (peg.48).
- H2O + Gly-Gln ⇌ Glycine + L-Glutamine in the cytosol. aminopeptidase (EC 3.4.13.18), encoded by (peg.1479) or (peg.48).
- H2O + gly-asn-L ⇌ Glycine + L-Asparagine in the cytosol. aminopeptidase (EC 3.4.11.2), encoded by (peg.1479) or (peg.48).
- H2O + 2 ATP + L-Glutamine + H2CO3 → 2 ADP + Phosphate + L-Glutamate + H+ + Carbamoylphosphate in the cytosol. Carbon-dioxide:L-glutamine amido-ligase (ADP-forming, (EC 6.3.5.5), encoded by peg.1007 and peg.1009.
- L-Glutamine + Glyceraldehyde3-phosphate + D-Ribulose5-phosphate → 3 H2O + Phosphate + Pyridoxal phosphate + L-Glutamate + 2 H+ in the cytosol. rxn05144, encoded by GAP FILLING.
- H2O + L-Cysteine → NH3 + Pyruvate + H2S in the cytosol. L-Cysteine L-homocysteine-lyase (deaminating) (EC 4.4.1.1), encoded by peg.237.
- ATP + L-Tyrosine + L-Cysteine + 1-deoxy-D-xylulose5-phosphate → H2O + CO2 + PPi + AMP + L-Alanine + 4-Methyl-5--2-phosphoethyl-thiazole + 4-Hydroxy-benzylalcohol in the cytosol. thiazole phosphate synthesis, encoded by peg.1204.
- Homocysteine + 5-Methyltetrahydrofolate ⇌ L-Methionine + Tetrahydrofolate in the cytosol. 5-Methyltetrahydrofolate:L-homocysteine S-methyltransferase (EC 2.1.1.13), encoded by GAP FILLING.
- Tetrahydrofolate + S-Aminomethyldihydrolipoylprotein → NH3 + 5-10-Methylenetetrahydrofolate + Dihydrolipolprotein in the cytosol. S-aminomethyldihydrolipoylprotein:(6S)-tetrahydrofolate (EC 2.1.2.10), encoded by peg.1287.
- NADP + 5-Methyltetrahydrofolate ⇌ NADPH + H+ + 5-10-Methylenetetrahydrofolate in the cytosol. 5-methyltetrahydrofolate:NADP+ oxidoreductase (EC 1.5.1.20), encoded by GAP FILLING.
- H2O + 3-Methyl-2-oxobutanoate + 5-10-Methylenetetrahydrofolate ⇌ Tetrahydrofolate + 2-Dehydropantoate in the cytosol. 5,10-Methylenetetrahydrofolate:3-methyl-2-oxobutanoate (EC 2.1.2.11), encoded by GAP FILLING.
- NAD + Dihydrolipolprotein ⇌ NADH + H+ + Lipoylprotein in the cytosol. dihydrolipoylprotein:NAD+ oxidoreductase (EC 1.8.1.4), encoded by peg.1287.
- H+ [extracellular] + L-Leucine [extracellular] ⇌ H+ [cytosol] + L-Leucine [cytosol]. Branched chain amino acid:H+ symporter (Leucine), encoded by peg.409.
- H2O + Arbutin-6P ⇌ D-glucose-6-phosphate + Quinol in the cytosol. Arbutin 6-phosphate glucohydrolase (EC 3.2.1.86), encoded by peg.797.
- D-glucose-6-phosphate ⇌ beta-D-Glucose 6-phosphate in the cytosol. alpha-D-Glucose 6-phosphate ketol-isomerase (EC 5.1.3.15), encoded by peg.276.
- H2O + Salicin-6P ⇌ D-glucose-6-phosphate + Saligenin in the cytosol. Salicin 6-phosphate glucohydrolase (EC 3.2.1.86), encoded by peg.797.
- Glucose-1-phosphate ⇌ D-glucose-6-phosphate in the cytosol. alpha-D-Glucose 1-phosphate 1,6-phosphomutase (EC 5.4.2.2), encoded by GAP FILLING.
- D-fructose-1-phosphate ⇌ Glycerone-phosphate + D-Glyceraldehyde in the cytosol. D-Fructose 1-phosphate D-glyceraldehyde-3-phosphate-lyase (EC 4.1.2.13), encoded by peg.109.
- ATP + CoA + H+ + fa11 → PPi + AMP + fa11coa in the cytosol. FACOAL170(ISO) (EC 6.2.1.3), encoded by peg.659.
- fa11coa + 1-isoheptadecanoyl-sn-glycerol 3-phosphate → CoA + 1,2-diisoheptadecanoyl-sn-glycerol 3-phosphate in the cytosol. isoheptadecanoyl-1-acylglycerol-3-phosphate O-acyltransferase (EC 2.3.1.51), encoded by peg.1525.
- CTP + 1,2-diisoheptadecanoyl-sn-glycerol 3-phosphate ⇌ PPi + CDP-1,2-diisoheptadecanoylglycerol in the cytosol. isoheptadecanoyl-phosphatidate cytidylyltransferase (EC 2.7.7.41), encoded by peg.478.
- Glycerol-3-phosphate + CDP-1,2-diisoheptadecanoylglycerol ⇌ CMP + Diisoheptadecanoylphosphatidylglycerophosphate in the cytosol. isoheptadecanoyl-CDPdiacylglycerol:sn-glycerol-3-phosphate 3-phosphatidyltransferase (EC 2.7.8.5), encoded by peg.897.
- H2O + Diisoheptadecanoylphosphatidylglycerophosphate → Phosphate + H+ + Diisoheptadecanoylphosphatidylglycerol in the cytosol. isoheptadecanoyl-Phosphatidylglycerophosphate phosphohydrolase (EC 3.1.3.27), encoded by INITIAL GAP FILLING.
- 2 Diisoheptadecanoylphosphatidylglycerol ⇌ Glycerol + Isoheptadecanoylcardiolipin (B. subtilis) in the cytosol. isoheptadecanoyl-cardiolipin synthase, encoded by peg.1282.
- H2O + Glycerophosphoglycerol ⇌ Glycerol-3-phosphate + Glycerol in the cytosol. Glycerophosphodiester phosphodiesterase (Glycerophosphoglycerol) (EC 3.1.4.46), encoded by peg.1013.
- Glycerol-3-phosphate + Tetradecenoyl-ACP → ACP + 1-tetradec-7-enoyl-sn-glycerol 3-phosphate in the cytosol. glycerol-3-phosphate acyltransferase (C14:1) (EC 2.3.1.15), encoded by peg.1074 and peg.19.
- Isobutyryl-CoA + ACP ⇌ CoA + isobutyryl-ACP in the cytosol. 2-methylpropionyl-CoA:[acyl-carrier-protein] transferase (EC 2.3.1.0), encoded by peg.1861.
- H+ + Malonyl-acyl-carrierprotein- + isobutyryl-ACP → CO2 + ACP + 4-methyl-3-oxo-pentanoyl-ACP in the cytosol. 2-methylpropionyl-ACP:malonyl-[acyl-carrier-protein] C-acyltransferase (decarboxylating) (EC 2.3.1.0), encoded by peg.1859 and peg.1864.
- 2-Methylbutyryl-CoA + ACP ⇌ CoA + 2-methylbutyryl-ACP in the cytosol. 2-methylbutanoyl-CoA:[acyl-carrier-protein] transferase (EC 2.3.1.0), encoded by peg.1861.
- H+ + Malonyl-acyl-carrierprotein- + 2-methylbutyryl-ACP → CO2 + ACP + 4-methyl-3-oxo-hexanoyl-ACP in the cytosol. 4-methyl-3-oxo-hexanoyl-ACP:malonyl-[acyl-carrier-protein] C-acyltransferase (decarboxylating) (EC 2.3.1.0), encoded by peg.1859 and peg.1864.
- Isovaleryl-CoA + ACP ⇌ CoA + isovaleryl-ACP in the cytosol. 3-methylbutanoyl-CoA:[acyl-carrier-protein] transferase (EC 2.3.1.0), encoded by peg.1861.
- H+ + Malonyl-acyl-carrierprotein- + isovaleryl-ACP → CO2 + ACP + 5-methyl-3-oxo-hexanoyl-ACP in the cytosol. 3-methylbutanoyl-ACP:malonyl-[acyl-carrier-protein] C-acyltransferase (decarboxylating) (EC 2.3.1.0), encoded by peg.1859 and peg.1864.
- CoA + 14-methyl-pentadecanoyl-ACP ⇌ fa6coa + ACP in the cytosol. 14-methyl-pentadecanoyl-ACP:[acyl-carrier-protein] transferase (EC 2.3.1.0), encoded by peg.1861.
- fa6coa + 1-isohexadecanoyl-sn-glycerol 3-phosphate → CoA + 1,2-diisohexadecanoyl-sn-glycerol 3-phosphate in the cytosol. isohexadecanoyl-1-acylglycerol-3-phosphate O-acyltransferase (EC 2.3.1.51), encoded by peg.1525.
- CTP + 1,2-diisohexadecanoyl-sn-glycerol 3-phosphate ⇌ PPi + CDP-1,2-diisohexadecanoylglycerol in the cytosol. isohexadecanoyl-phosphatidate cytidylyltransferase (EC 2.7.7.41), encoded by peg.478.
- Glycerol-3-phosphate + CDP-1,2-diisohexadecanoylglycerol ⇌ CMP + Diisohexadecanoylphosphatidylglycerophosphate in the cytosol. isohexadecanoyl-CDPdiacylglycerol:sn-glycerol-3-phosphate 3-phosphatidyltransferase (EC 2.7.8.5), encoded by peg.897.
- ATP + 1,2-Diisohexadecanoyl-sn-glycerol ⇌ ADP + 1,2-diisohexadecanoyl-sn-glycerol 3-phosphate in the cytosol. isohexadecanoyl-Diacylglycerol kinase (EC 2.7.1.107), encoded by peg.613.
- Glycerol-3-phosphate + fa6coa → CoA + 1-isohexadecanoyl-sn-glycerol 3-phosphate in the cytosol. isohexadecanoyl-glycerol-3-phosphate O-acyltransferase (EC 2.3.1.15), encoded by peg.1074 and peg.19.
- CoA + 12-methyl-tridecanoyl-ACP ⇌ fa1coa + ACP in the cytosol. 12-methyl-tridecanoyl-ACP:[acyl-carrier-protein] transferase (EC 2.3.1.0), encoded by peg.1861.
- Glycerol-3-phosphate + fa1coa → CoA + 1-isotetradecanoyl-sn-glycerol 3-phosphate in the cytosol. isotetradecanoyl-glycerol-3-phosphate O-acyltransferase (EC 2.3.1.15), encoded by peg.1074 and peg.19.
- fa1coa + 1-isotetradecanoyl-sn-glycerol 3-phosphate → CoA + 1,2-diisotetradecanoyl-sn-glycerol 3-phosphate in the cytosol. isotetradecanoyl-1-acylglycerol-3-phosphate O-acyltransferase (EC 2.3.1.51), encoded by peg.1525.
- ATP + 1,2-Diisotetradecanoyl-sn-glycerol ⇌ ADP + 1,2-diisotetradecanoyl-sn-glycerol 3-phosphate in the cytosol. isotetradecanoyl-Diacylglycerol kinase (EC 2.7.1.107), encoded by peg.613.
- CTP + 1,2-diisotetradecanoyl-sn-glycerol 3-phosphate ⇌ PPi + CDP-1,2-diisotetradecanoylglycerol in the cytosol. isotetradecanoyl-phosphatidate cytidylyltransferase (EC 2.7.7.41), encoded by peg.478.